Biosynthesis of secondary metabolites - Arthrobacter jiangjiafuii (part 2 of 2)
KEGG pathway ajg01110
Organism: Arthrobacter jiangjiafuii (Prokaryotes > Bacteria > Actinomycetota > Arthrobacter)
The steps and any description are KEGG's general ones. This genome's genes are matched to them by orthology.

Further reactions:
* Pyruvate <=> Acetyl-CoA. Pyruvate + CoA + NAD+ <=> Acetyl-CoA + CO2 + NADH + H+ (R00209, EC 1.2.1.104). Catalysed by pyruvate dehydrogenase E1 component: aceE (KKR91_11065); dihydrolipoyl dehydrogenase: lpdA; pyruvate dehydrogenase E2 component (dihydrolipoyllysine-residue acetyltransferase): sucB (KKR91_06745).
* Oxaloacetate <=> Phosphoenolpyruvate. GTP + Oxaloacetate <=> GDP + Phosphoenolpyruvate + CO2 (R00431, EC 4.1.1.32). Catalysed by phosphoenolpyruvate carboxykinase (GTP): KKR91_02020.
* Oxaloacetate <=> Phosphoenolpyruvate. ITP + Oxaloacetate <=> IDP + Phosphoenolpyruvate + CO2 (R00726, EC 4.1.1.32). Catalysed by phosphoenolpyruvate carboxykinase (GTP): KKR91_02020.
* Dopamine <=> 3,4-Dihydroxyphenylacetaldehyde. Dopamine + H2O + Oxygen <=> 3,4-Dihydroxyphenylacetaldehyde + Ammonia + Hydrogen peroxide (R04300, EC 1.4.3.21). Catalysed by primary-amine oxidase: KKR91_08185.
* L-Tyrosine <=> 3-(4-Hydroxyphenyl)pyruvate. L-Tyrosine + 2-Oxoglutarate <=> 3-(4-Hydroxyphenyl)pyruvate + L-Glutamate (R00734, EC 2.6.1.1, 2.6.1.9). Catalysed by aspartate aminotransferase: KKR91_13615; histidinol-phosphate aminotransferase: KKR91_05930, hisC, KKR91_16335.
* Isopentenyl diphosphate + Geranyl diphosphate <=> 2-cis,6-trans-Farnesyl diphosphate. Geranyl diphosphate + Isopentenyl diphosphate <=> 2-cis,6-trans-Farnesyl diphosphate + Diphosphate (R08528, EC 2.5.1.68). Catalysed by short-chain Z-isoprenyl diphosphate synthase: KKR91_04720.
* Dimethylallyl diphosphate <=> tRNA containing 6-isopentenyladenosine. Dimethylallyl diphosphate + tRNA adenine <=> Diphosphate + tRNA containing 6-isopentenyladenosine (R01122, EC 2.5.1.75). Catalysed by tRNA dimethylallyltransferase: miaA (KKR91_05895).
* Dimethylallyl diphosphate <=> 1-Hydroxy-2-methyl-2-butenyl 4-diphosphate. Dimethylallyl diphosphate + 2 Oxidized ferredoxin + H2O <=> 1-Hydroxy-2-methyl-2-butenyl 4-diphosphate + 2 Reduced ferredoxin + 2 H+ (R08210, EC 1.17.7.4). Catalysed by 4-hydroxy-3-methylbut-2-en-1-yl diphosphate reductase: KKR91_13040.
* Menaquinone <=> Menaquinol. Menaquinone + H+ + NADH <=> Menaquinol + NAD+ (R02964, EC 1.6.5.2). Catalysed by NAD(P)H dehydrogenase (quinone): KKR91_02355; NAD(P)H dehydrogenase (quinone): KKR91_06940.
* Isochorismate <=> Salicylate. Isochorismate <=> Salicylate + Pyruvate (R06602, EC 4.2.99.21). Catalysed by isochorismate pyruvate lyase: KKR91_10460.
* Phylloquinol <=> Phylloquinone. Phylloquinone + NADH + H+ <=> Phylloquinol + NAD+ (R03816, EC 1.6.5.2). Catalysed by NAD(P)H dehydrogenase (quinone): KKR91_02355; NAD(P)H dehydrogenase (quinone): KKR91_06940.
* L-Valine <=> 3-Methyl-2-oxobutanoic acid. L-Valine + Pyruvate <=> 3-Methyl-2-oxobutanoic acid + L-Alanine (R01215, EC 2.6.1.66). Catalysed by alanine-synthesizing transaminase: KKR91_13060.
* 2-Oxoglutarate <=> Succinyl-CoA. 2-Oxoglutarate + CoA + NAD+ <=> Succinyl-CoA + CO2 + NADH + H+ (R08549, EC 1.2.1.105). Catalysed by dihydrolipoyl dehydrogenase: lpdA; multifunctional 2-oxoglutarate metabolism enzyme: KKR91_12155.
* L-Glutamate <=> 2-Oxoglutarate. 2 L-Glutamate + NADP+ <=> L-Glutamine + 2-Oxoglutarate + NADPH + H+ (R00114, EC 1.4.1.13). Catalysed by glutamate synthase (NADPH) large chain: gltB (KKR91_07610); glutamate synthase (NADPH) small chain: KKR91_07615.
* L-Glutamate <=> L-Glutamyl 5-phosphate. ATP + L-Glutamate <=> ADP + L-Glutamyl 5-phosphate (R00239, EC 2.7.2.11). Catalysed by glutamate 5-kinase: KKR91_10725.
* L-Glutamate <=> N-Acetyl-L-glutamate. Acetyl-CoA + L-Glutamate <=> CoA + N-Acetyl-L-glutamate (R00259, EC 2.3.1.1). Catalysed by amino-acid N-acetyltransferase: KKR91_00505; glutamate N-acetyltransferase / amino-acid N-acetyltransferase: argJ (KKR91_06075).
* N-Acetyl-L-glutamate <=> N-Acetyl-L-glutamate 5-phosphate. ATP + N-Acetyl-L-glutamate <=> ADP + N-Acetyl-L-glutamate 5-phosphate (R02649, EC 2.7.2.8). Catalysed by acetylglutamate kinase: argB (KKR91_06080).
* Uroporphyrinogen I <=> Coproporphyrinogen I. Uroporphyrinogen I <=> Coproporphyrinogen I + 4 CO2 (R04972, EC 4.1.1.37). Catalysed by uroporphyrinogen decarboxylase: hemE.
* Coproporphyrinogen III <=> Coproporphyrin III. Coproporphyrinogen III + 3 Oxygen <=> Coproporphyrin III + 3 Hydrogen peroxide (R04178, EC 1.3.3.15). Catalysed by protoporphyrinogen/coproporphyrinogen III oxidase: hemG.
* Heme <=> Heme O. Heme + H2O + trans,trans-Farnesyl diphosphate <=> Heme O + Diphosphate (R07411, EC 2.5.1.141). Catalysed by heme o synthase: KKR91_09325.
* Heme O <=> Heme A. Heme O + H2O + 2 Acceptor <=> Heme A + 2 Reduced acceptor (R07412, EC 1.17.99.9). Catalysed by heme a synthase: KKR91_09320.
* 3-Phospho-D-glycerate <=> 3-Phospho-D-glyceroyl phosphate. ATP + 3-Phospho-D-glycerate <=> ADP + 3-Phospho-D-glyceroyl phosphate (R01512, EC 2.7.2.3). Catalysed by phosphoglycerate kinase: KKR91_09370.
* 3-Phospho-D-glycerate <=> 3-Phosphonooxypyruvate. 3-Phospho-D-glycerate + NAD+ <=> 3-Phosphonooxypyruvate + NADH + H+ (R01513, EC 1.1.1.95). Catalysed by D-3-phosphoglycerate dehydrogenase / 2-oxoglutarate reductase: serA (KKR91_11585).
* L-Serine <=> Pyruvate. L-Serine <=> Pyruvate + Ammonia (R00220, EC 4.3.1.17, 4.3.1.19). Catalysed by L-serine dehydratase: KKR91_16175; threonine dehydratase: KKR91_04680.
* L-Serine <=> O-Phospho-L-serine. O-Phospho-L-serine + H2O <=> L-Serine + Orthophosphate (R00582, EC 3.1.3.3). Catalysed by phosphoserine phosphatase: serB (KKR91_09200).
* O-Phospho-L-serine <=> 3-Phosphonooxypyruvate. O-Phospho-L-serine + 2-Oxoglutarate <=> 3-Phosphonooxypyruvate + L-Glutamate (R04173, EC 2.6.1.52). Catalysed by phosphoserine aminotransferase: KKR91_02885.
* L-Serine <=> L-Cysteine. L-Serine + Hydrogen sulfide <=> L-Cysteine + H2O (R00891, EC 4.2.1.22). Catalysed by cystathionine beta-synthase: KKR91_13815.
* L-Serine <=> L-Cystathionine. L-Serine + L-Homocysteine <=> L-Cystathionine + H2O (R01290, EC 4.2.1.22). Catalysed by cystathionine beta-synthase: KKR91_13815.
* L-Cystathionine <=> L-Homocysteine. L-Cystathionine + H2O <=> L-Homocysteine + Ammonia + Pyruvate (R01286, EC 4.4.1.13). Catalysed by cysteine-S-conjugate beta-lyase: KKR91_13225.
* 2-(2'-Methylthio)ethylmalic acid <=> 3-(2'-Methylthio)ethylmalic acid (R08620, EC 4.2.1.170). Catalysed by 3-isopropylmalate/(R)-2-methylmalate dehydratase large subunit: leuC.
* 2-Oxo-5-methylthiopentanoic acid <=> Homomethionine. 2-Oxo-5-methylthiopentanoic acid + L-Amino acid <=> Homomethionine + 2-Oxo acid (R08622, EC 2.6.1.-). Catalysed by branched-chain amino acid aminotransferase: KKR91_11540.
* L-Homocysteine <=> L-Methionine. 5-Methyltetrahydropteroyltri-L-glutamate + L-Homocysteine <=> Tetrahydropteroyltri-L-glutamate + L-Methionine (R04405, EC 2.1.1.14). Catalysed by 5-methyltetrahydropteroyltriglutamate--homocysteine methyltransferase: KKR91_08625.
* D-Glycerate <=> 2-Phospho-D-glycerate. D-Glycerate + ATP <=> 2-Phospho-D-glycerate + ADP (R08572, EC 2.7.1.165). Catalysed by glycerate 2-kinase: KKR91_00340.
* 2-Phospho-D-glycerate <=> Phosphoenolpyruvate. 2-Phospho-D-glycerate <=> Phosphoenolpyruvate + H2O (R00658, EC 4.2.1.11). Catalysed by enolase 1/2/3: eno (KKR91_04575).
* 2-Phospho-D-glycerate <=> 3-Phospho-D-glycerate (R01518, EC 5.4.2.11). Catalysed by 2,3-bisphosphoglycerate-dependent phosphoglycerate mutase: KKR91_02380.
* Ammonia <=> L-Glutamine. L-Glutamine + H2O <=> L-Glutamate + Ammonia (R00256, EC 3.5.1.2, 6.3.5.5). Catalysed by glutaminase: glsA (KKR91_04135), glsA (KKR91_09605); carbamoyl-phosphate synthase large subunit: carB; carbamoyl-phosphate synthase small subunit: carA; phosphoribosylformylglycinamidine synthase subunit PurQ / glutaminase: purQ (KKR91_00960).
* L-Proline <=> (S)-1-Pyrroline-5-carboxylate. L-Proline + NAD+ <=> (S)-1-Pyrroline-5-carboxylate + NADH + H+ (R01248, EC 1.5.1.2). Catalysed by pyrroline-5-carboxylate reductase: KKR91_14740.
* L-Proline <=> (S)-1-Pyrroline-5-carboxylate. L-Proline + NADP+ <=> (S)-1-Pyrroline-5-carboxylate + NADPH + H+ (R01251, EC 1.5.1.2). Catalysed by pyrroline-5-carboxylate reductase: KKR91_14740.
* L-Proline <=> (S)-1-Pyrroline-5-carboxylate. L-Proline + Quinone <=> (S)-1-Pyrroline-5-carboxylate + Hydroquinone (R01253, EC 1.5.5.2). Catalysed by RHH-type transcriptional regulator, proline utilization regulon repressor / proline dehydrogenase / delta 1-pyrroline-5-carboxylate dehydrogenase: KKR91_15650.
* ATP + Glycerol <=> ADP + sn-Glycerol 3-phosphate (R00847, EC 2.7.1.30). Catalysed by glycerol kinase: glpK (KKR91_10060).
* Links sn-Glycerol 3-phosphate and Glycerol. sn-Glycerol 3-phosphate + H2O <=> Glycerol + Orthophosphate (R00841, EC 3.1.3.21). Catalysed by glycerol-1-phosphatase: KKR91_06180.
* Links D-Glyceraldehyde and D-Glycerate. D-Glyceraldehyde + NAD+ + H2O <=> D-Glycerate + NADH + H+ (R01752, EC 1.2.1.3). Catalysed by aldehyde dehydrogenase (NAD+): KKR91_00355, KKR91_09730.
* Phosphatidate <=> CDP-diacylglycerol. CTP + Phosphatidate <=> Diphosphate + CDP-diacylglycerol (R01799, EC 2.7.7.41). Catalysed by phosphatidate cytidylyltransferase: KKR91_05510.
* Phosphatidate <=> 1-Acyl-sn-glycerol 3-phosphate. Phosphatidate + CoA <=> 1-Acyl-sn-glycerol 3-phosphate + Acyl-CoA (R02241, EC 2.3.1.51). Catalysed by 1-acyl-sn-glycerol-3-phosphate acyltransferase: KKR91_06470, KKR91_09405.
* ADP <=> ATP. ATP + NDP <=> ADP + Nucleoside triphosphate (R00331, EC 2.7.4.6). Catalysed by nucleoside-diphosphate kinase: ndk (KKR91_10765).
* L-Glutamate 5-semialdehyde <=> L-Glutamyl 5-phosphate. L-Glutamate 5-semialdehyde + Orthophosphate + NADP+ <=> L-Glutamyl 5-phosphate + NADPH + H+ (R03313, EC 1.2.1.41). Catalysed by glutamate-5-semialdehyde dehydrogenase: KKR91_10720.
* N-Acetyl-L-glutamate 5-semialdehyde <=> N-Acetyl-L-glutamate 5-phosphate. N-Acetyl-L-glutamate 5-semialdehyde + Orthophosphate + NADP+ <=> N-Acetyl-L-glutamate 5-phosphate + NADPH + H+ (R03443, EC 1.2.1.38). Catalysed by N-acetyl-gamma-glutamyl-phosphate reductase: argC (KKR91_06070).
* N-Methylputrescine <=> 1-Methylpyrrolinium. N-Methylputrescine + Oxygen + H+ <=> 1-Methylpyrrolinium + Hydrogen peroxide + Ammonia (R04027, EC 1.4.3.21). Catalysed by primary-amine oxidase: KKR91_08185.
* sn-Glycerol 3-phosphate <=> Glycerone phosphate. sn-Glycerol 3-phosphate + NAD+ <=> Glycerone phosphate + NADH + H+ (R00842, EC 1.1.1.94). Catalysed by glycerol-3-phosphate dehydrogenase (NAD(P)+): KKR91_11445.
* sn-Glycerol 3-phosphate <=> Glycerone phosphate. sn-Glycerol 3-phosphate + NADP+ <=> Glycerone phosphate + NADPH + H+ (R00844, EC 1.1.1.94). Catalysed by glycerol-3-phosphate dehydrogenase (NAD(P)+): KKR91_11445.
* sn-Glycerol 3-phosphate <=> Glycerone phosphate. sn-Glycerol 3-phosphate + FAD <=> Glycerone phosphate + FADH2 (R00848, EC 1.1.5.3). Catalysed by glycerol-3-phosphate dehydrogenase: KKR91_07715, KKR91_13175.
* D-Ribulose 5-phosphate <=> D-Xylulose 5-phosphate (R01529, EC 5.1.3.1). Catalysed by ribulose-phosphate 3-epimerase: rpe (KKR91_07285).
* 2-Polyprenyl-6-methoxy-1,4-benzoquinone <=> 2-Polyprenyl-3-methyl-6-methoxy-1,4-benzoquinone. 2-Polyprenyl-6-methoxy-1,4-benzoquinone + S-Adenosyl-L-methionine <=> 2-Polyprenyl-3-methyl-6-methoxy-1,4-benzoquinone + S-Adenosyl-L-homocysteine (R08774). Catalysed by demethylmenaquinone methyltransferase / 2-methoxy-6-polyprenyl-1,4-benzoquinol methylase: KKR91_14235.
* D-Fructose 6-phosphate <=> D-Fructose 1,6-bisphosphate. ATP + D-Fructose 6-phosphate <=> ADP + D-Fructose 1,6-bisphosphate (R00756, EC 2.7.1.11). Catalysed by ATP-dependent phosphofructokinase / diphosphate-dependent phosphofructokinase: KKR91_13645.
* D-Fructose 1,6-bisphosphate <=> Glycerone phosphate + D-Glyceraldehyde 3-phosphate (R01068, EC 4.1.2.13). Catalysed by fructose-bisphosphate aldolase, class II: fbaA (KKR91_00820).
* D-Glyceraldehyde 3-phosphate <=> Glycerone phosphate (R01015, EC 5.3.1.1). Catalysed by triosephosphate isomerase (TIM): tpiA (KKR91_09365).
* D-Glyceraldehyde 3-phosphate <=> 3-Phospho-D-glyceroyl phosphate. D-Glyceraldehyde 3-phosphate + Orthophosphate + NAD+ <=> 3-Phospho-D-glyceroyl phosphate + NADH + H+ (R01061, EC 1.2.1.12). Catalysed by glyceraldehyde 3-phosphate dehydrogenase (phosphorylating): gap (KKR91_02585), gap (KKR91_09375), KKR91_10985.
* D-Glyceraldehyde 3-phosphate + D-Fructose 6-phosphate <=> D-Erythrose 4-phosphate + D-Xylulose 5-phosphate. D-Fructose 6-phosphate + D-Glyceraldehyde 3-phosphate <=> D-Erythrose 4-phosphate + D-Xylulose 5-phosphate (R01067, EC 2.2.1.1). Catalysed by transketolase: KKR91_09330.
* D-Glyceraldehyde 3-phosphate + Sedoheptulose 7-phosphate <=> D-Xylulose 5-phosphate + D-Ribose 5-phosphate. Sedoheptulose 7-phosphate + D-Glyceraldehyde 3-phosphate <=> D-Ribose 5-phosphate + D-Xylulose 5-phosphate (R01641, EC 2.2.1.1). Catalysed by transketolase: KKR91_09330.
* D-Ribose 5-phosphate <=> 5-Phospho-alpha-D-ribose 1-diphosphate. ATP + D-Ribose 5-phosphate <=> AMP + 5-Phospho-alpha-D-ribose 1-diphosphate (R01049, EC 2.7.6.1). Catalysed by ribose-phosphate pyrophosphokinase: KKR91_04960.
* D-Ribose 5-phosphate <=> D-Ribulose 5-phosphate (R01056, EC 5.3.1.6). Catalysed by ribose 5-phosphate isomerase B: KKR91_10850.
* D-Glyceraldehyde 3-phosphate + Sedoheptulose 7-phosphate <=> D-Erythrose 4-phosphate + D-Fructose 6-phosphate. Sedoheptulose 7-phosphate + D-Glyceraldehyde 3-phosphate <=> D-Erythrose 4-phosphate + D-Fructose 6-phosphate (R08575, EC 2.2.1.2). Catalysed by transaldolase: tal (KKR91_09335).
* D-Fructose 6-phosphate <=> D-Fructose 1,6-bisphosphate. D-Fructose 1,6-bisphosphate + H2O <=> D-Fructose 6-phosphate + Orthophosphate (R00762, EC 3.1.3.11). Catalysed by fructose-1,6-bisphosphatase II: glpX (KKR91_04770).
* D-Fructose 6-phosphate <=> D-Fructose 1,6-bisphosphate. Diphosphate + D-Fructose 6-phosphate <=> Orthophosphate + D-Fructose 1,6-bisphosphate (R00764, EC 2.7.1.90). Catalysed by ATP-dependent phosphofructokinase / diphosphate-dependent phosphofructokinase: KKR91_13645.
* L-2-Aminoadipate <=> 2-Oxoadipate. L-2-Aminoadipate + 2-Oxoglutarate <=> 2-Oxoadipate + L-Glutamate (R01939, EC 2.6.1.39). Catalysed by 2-aminoadipate transaminase: KKR91_16310.
* 2-Oxoadipate <=> Glutaryl-CoA. 2-Oxoadipate + CoA + NAD+ <=> Glutaryl-CoA + CO2 + NADH + H+ (R01933, EC 1.2.1.-). Catalysed by dihydrolipoyl dehydrogenase: lpdA.
* Glutaryl-CoA <=> Crotonoyl-CoA. Glutaryl-CoA + Electron-transferring flavoprotein <=> Crotonoyl-CoA + Reduced electron-transferring flavoprotein + CO2 (R02488, EC 1.3.8.6). Catalysed by glutaryl-CoA dehydrogenase: KKR91_01785, KKR91_05475, KKR91_07905, KKR91_08630, KKR91_15550.
* Deacetylcephalosporin C <=> Cephalosporin C. Cephalosporin C + H2O <=> Deacetylcephalosporin C + Acetate (R03062, EC 3.1.1.41). Catalysed by cephalosporin-C deacetylase: KKR91_03835.
* Indole <=> L-Tryptophan. L-Serine + Indole <=> L-Tryptophan + H2O (R00674, EC 4.2.1.20). Catalysed by tryptophan synthase alpha chain: KKR91_07600; tryptophan synthase beta chain: trpB.
* L-Arginine <=> Urea + L-Ornithine. L-Arginine + H2O <=> L-Ornithine + Urea (R00551, EC 3.5.3.1). Catalysed by arginase: KKR91_09695.
* L-Arginine <=> L-Citrulline. L-Arginine + H2O <=> L-Citrulline + Ammonia (R00552, EC 3.5.3.6). Catalysed by arginine deiminase: KKR91_03660.
* Propanoyl-CoA <=> (S)-Methylmalonyl-CoA. ATP + Propanoyl-CoA + HCO3- <=> ADP + Orthophosphate + (S)-Methylmalonyl-CoA (R01859, EC 6.4.1.3). Catalysed by acetyl-CoA/propionyl-CoA/long-chain acyl-CoA carboxylase, biotin carboxylase, biotin carboxyl carrier protein: KKR91_03450, KKR91_05145; propionyl-CoA/long-chain acyl-CoA carboxylase carboxyl transferase subunit: KKR91_05175.
* Prephenate <=> 3-(4-Hydroxyphenyl)pyruvate. Prephenate + NAD+ <=> 3-(4-Hydroxyphenyl)pyruvate + CO2 + NADH + H+ (R01728, EC 1.3.1.12). Catalysed by prephenate dehydrogenase: KKR91_06315.
* Isocitrate <=> Oxalosuccinate. Isocitrate + NADP+ <=> Oxalosuccinate + NADPH + H+ (R01899, EC 1.1.1.42). Catalysed by isocitrate dehydrogenase: KKR91_04355.
* Oxalosuccinate <=> 2-Oxoglutarate. Oxalosuccinate <=> 2-Oxoglutarate + CO2 (R00268, EC 1.1.1.42). Catalysed by isocitrate dehydrogenase: KKR91_04355.
* (S)-Malate <=> Oxaloacetate. (S)-Malate + Quinone <=> Oxaloacetate + Hydroquinone (R00361, EC 1.1.5.4). Catalysed by malate dehydrogenase (quinone): KKR91_11680.
* (S)-Malate <=> Fumarate. (S)-Malate <=> Fumarate + H2O (R01082, EC 4.2.1.2). Catalysed by fumarate hydratase, class II: KKR91_04755.
* D-Glucose 1-phosphate <=> alpha-D-Glucose 6-phosphate (R00959, EC 5.4.2.2). Catalysed by phosphoglucomutase: pgm (KKR91_00360).
* alpha-D-Glucose 6-phosphate <=> beta-D-Glucose 6-phosphate (R02739, EC 5.3.1.9). Catalysed by glucose-6-phosphate isomerase: KKR91_09340.
* beta-D-Glucose 6-phosphate <=> D-Glucono-1,5-lactone 6-phosphate. beta-D-Glucose 6-phosphate + NADP+ <=> D-Glucono-1,5-lactone 6-phosphate + NADPH + H+ (R02736, EC 1.1.1.363, 1.1.1.49). Catalysed by glucose-6-phosphate 1-dehydrogenase: KKR91_09345, KKR91_11230.
* D-Glucono-1,5-lactone 6-phosphate <=> 6-Phospho-D-gluconate. D-Glucono-1,5-lactone 6-phosphate + H2O <=> 6-Phospho-D-gluconate (R02035, EC 3.1.1.31). Catalysed by 6-phosphogluconolactonase: pgl (KKR91_09355).
* 6-Phospho-D-gluconate <=> D-Ribulose 5-phosphate. 6-Phospho-D-gluconate + NADP+ <=> D-Ribulose 5-phosphate + CO2 + NADPH + H+ (R01528, EC 1.1.1.44). Catalysed by 6-phosphogluconate dehydrogenase: gnd (KKR91_00015), gndA (KKR91_11035).
* 6-Phospho-D-gluconate <=> D-Ribulose 5-phosphate. 6-Phospho-D-gluconate + NAD+ <=> D-Ribulose 5-phosphate + CO2 + NADH + H+ (R10221, EC 1.1.1.343). Catalysed by 6-phosphogluconate dehydrogenase: gnd, gndA.
* beta-D-Glucose 6-phosphate <=> D-Glucono-1,5-lactone 6-phosphate. beta-D-Glucose 6-phosphate + NAD+ <=> D-Glucono-1,5-lactone 6-phosphate + NADH + H+ (R10907, EC 1.1.1.363). Catalysed by glucose-6-phosphate 1-dehydrogenase: KKR91_09345, KKR91_11230.
* alpha-D-Glucose 6-phosphate <=> beta-D-Fructose 6-phosphate (R02740, EC 5.3.1.9). Catalysed by glucose-6-phosphate isomerase: KKR91_09340.
* alpha-D-Glucose 6-phosphate <=> D-Fructose 6-phosphate (R13199, EC 5.3.1.9). Catalysed by glucose-6-phosphate isomerase: KKR91_09340.
* D-Glucose 1-phosphate <=> D-Glucose 6-phosphate (R08639, EC 5.4.2.2). Catalysed by phosphoglucomutase: pgm.
* D-Glucose 6-phosphate <=> D-Glucose. ATP + D-Glucose <=> ADP + D-Glucose 6-phosphate (R00299, EC 2.7.1.2). Catalysed by glucokinase: KKR91_03370, KKR91_06455.
* D-Glucono-1,5-lactone <=> D-Gluconic acid. D-Glucono-1,5-lactone + H2O <=> D-Gluconic acid (R01519, EC 3.1.1.17). Catalysed by gluconolactonase: KKR91_15845.
* D-Gluconic acid <=> 6-Phospho-D-gluconate. ATP + D-Gluconic acid <=> ADP + 6-Phospho-D-gluconate (R01737, EC 2.7.1.12). Catalysed by gluconokinase: KKR91_00170.
* D-Glucose 6-phosphate <=> D-Fructose 6-phosphate (R00771, EC 5.3.1.9). Catalysed by glucose-6-phosphate isomerase: KKR91_09340.
* D-Glucose 6-phosphate <=> 1D-myo-Inositol 3-phosphate (R07324, EC 5.5.1.4). Catalysed by myo-inositol-1-phosphate synthase: KKR91_16775.
* 1D-myo-Inositol 3-phosphate <=> myo-Inositol. 1D-myo-Inositol 3-phosphate + H2O <=> myo-Inositol + Orthophosphate (R01187, EC 3.1.3.25). Catalysed by myo-inositol-1(or 4)-monophosphatase: KKR91_05240.
* Starch <=> D-Glucose 1-phosphate. Starch + Orthophosphate <=> Amylose + D-Glucose 1-phosphate (R02111, EC 2.4.1.1). Catalysed by glycogen phosphorylase: glgP (KKR91_02435); 4-alpha-glucanotransferase: malQ (KKR91_15625).
* Starch <=> Maltose + Dextrin. Starch <=> Dextrin + Maltose (R02112, EC 3.2.1.1). Catalysed by maltose alpha-D-glucosyltransferase / alpha-amylase: treS (KKR91_02445).
* Maltodextrin <=> Maltose. Maltodextrin + H2O <=> Maltose (R11262, EC 3.2.1.1). Catalysed by maltose alpha-D-glucosyltransferase / alpha-amylase: treS.
* L-Homoserine <=> O-Succinyl-L-homoserine. Succinyl-CoA + L-Homoserine <=> CoA + O-Succinyl-L-homoserine (R01777, EC 2.3.1.46). Catalysed by homoserine O-acetyltransferase/O-succinyltransferase: KKR91_05360.
* O-Succinyl-L-homoserine <=> Succinate + L-Cystathionine. O-Succinyl-L-homoserine + L-Cysteine <=> L-Cystathionine + Succinate (R03260, EC 2.5.1.48). Catalysed by cystathionine gamma-synthase: KKR91_02365, KKR91_13810.
* Succinate <=> Succinyl-CoA. ATP + Succinate + CoA <=> ADP + Orthophosphate + Succinyl-CoA (R00405, EC 6.2.1.5). Catalysed by succinyl-CoA synthetase alpha subunit: sucD (KKR91_02975); succinyl-CoA synthetase beta subunit: sucC (KKR91_02970).
* Succinate <=> Fumarate. Quinone + Succinate <=> Hydroquinone + Fumarate (R02164, EC 1.3.5.1). Catalysed by succinate dehydrogenase flavoprotein subunit: KKR91_04505; succinate dehydrogenase iron-sulfur subunit: KKR91_04500; succinate dehydrogenase cytochrome b subunit: sdhC (KKR91_04515); succinate dehydrogenase membrane anchor subunit: KKR91_04510.
* Succinate <=> Succinyl-CoA. Succinyl-CoA + Acetate <=> Acetyl-CoA + Succinate (R10343, EC 2.8.3.18). Catalysed by succinyl-CoA:acetate CoA-transferase: KKR91_02735.
* L-Threonine <=> Glycine. L-Threonine <=> Glycine + Acetaldehyde (R00751, EC 4.1.2.48). Catalysed by threonine aldolase: KKR91_07065.
* L-Threonine <=> 2-Oxobutanoate. L-Threonine <=> 2-Oxobutanoate + Ammonia (R00996, EC 4.3.1.19). Catalysed by threonine dehydratase: KKR91_04680.
* beta-Citronellol <=> (R)-(+)-Citronellal. beta-Citronellol + NAD+ <=> (R)-(+)-Citronellal + NADH + H+ (R10125, EC 1.1.1.-). Catalysed by citronellol/citronellal dehydrogenase: KKR91_05185.
* Fe-coproporphyrin III <=> Coproporphyrin III. Fe-coproporphyrin III + 2 H+ <=> Coproporphyrin III + Fe2+ (R11329, EC 4.99.1.9). Catalysed by protoporphyrin/coproporphyrin ferrochelatase: KKR91_12735.
* Aminofructose 6-phosphate <=> Iminoerythrose 4-phosphate. Aminofructose 6-phosphate + D-Ribose 5-phosphate <=> Iminoerythrose 4-phosphate + Sedoheptulose 7-phosphate (R06590, EC 2.2.1.1). Catalysed by transketolase: KKR91_09330.
* Cadaverine <=> 5-Aminopentanal. Cadaverine + H2O + Oxygen <=> 5-Aminopentanal + Ammonia + Hydrogen peroxide (R06740, EC 1.4.3.21). Catalysed by primary-amine oxidase: KKR91_08185.
* AMP <=> ADP. ATP + AMP <=> 2 ADP (R00127, EC 2.7.4.3). Catalysed by adenylate kinase: KKR91_13370.
* IMP <=> 1-(5'-Phosphoribosyl)-5-formamido-4-imidazolecarboxamide. IMP + H2O <=> 1-(5'-Phosphoribosyl)-5-formamido-4-imidazolecarboxamide (R01127, EC 3.5.4.10). Catalysed by phosphoribosylaminoimidazolecarboxamide formyltransferase / IMP cyclohydrolase: purH (KKR91_04350).
* IMP <=> Xanthosine 5'-phosphate. IMP + NAD+ + H2O <=> Xanthosine 5'-phosphate + NADH + H+ (R01130, EC 1.1.1.205). Catalysed by IMP dehydrogenase: KKR91_13180, guaB (KKR91_13185).
* Xanthosine 5'-phosphate <=> Xanthine. Xanthosine 5'-phosphate + Diphosphate <=> Xanthine + 5-Phospho-alpha-D-ribose 1-diphosphate (R02142, EC 2.4.2.8). Catalysed by hypoxanthine phosphoribosyltransferase: hpt (KKR91_00430).
* Xanthosine 5'-phosphate <=> Xanthosine. Xanthosine 5'-phosphate + H2O <=> Xanthosine + Orthophosphate (R02719, EC 3.1.3.5). Catalysed by 5'-nucleotidase: KKR91_15415; 5'-nucleotidase: KKR91_00810.
* Xanthosine <=> Xanthine. Xanthosine + Orthophosphate <=> Xanthine + alpha-D-Ribose 1-phosphate (R02297, EC 2.4.2.1). Catalysed by purine-nucleoside phosphorylase: KKR91_05130.
* L-Asparagine <=> L-Aspartate. L-Asparagine + H2O <=> L-Aspartate + Ammonia (R00485, EC 3.5.1.1). Catalysed by L-asparaginase: KKR91_03125.
* (S)-Lactate <=> Pyruvate. (S)-Lactate + NAD+ <=> Pyruvate + NADH + H+ (R00703, EC 1.1.1.27). Catalysed by L-lactate dehydrogenase: KKR91_04055.
* Ethanol <=> Acetaldehyde. Ethanol + NADP+ <=> Acetaldehyde + NADPH + H+ (R00746, EC 1.1.1.2). Catalysed by alcohol dehydrogenase (NADP+): KKR91_06830, KKR91_07520.
* Ethanol <=> Acetaldehyde. Ethanol + NAD+ <=> Acetaldehyde + NADH + H+ (R00754, EC 1.1.1.1). Catalysed by alcohol dehydrogenase, propanol-preferring: adhP (KKR91_14085), KKR91_15350.
* 5-Phosphoribosylamine <=> 5-Phospho-alpha-D-ribose 1-diphosphate. 5-Phosphoribosylamine + Diphosphate + L-Glutamate <=> L-Glutamine + 5-Phospho-alpha-D-ribose 1-diphosphate + H2O (R01072, EC 2.4.2.14). Catalysed by amidophosphoribosyltransferase: KKR91_14950.
* L-Leucine <=> 4-Methyl-2-oxopentanoate. L-Leucine + 2-Oxoglutarate <=> 4-Methyl-2-oxopentanoate + L-Glutamate (R01090, EC 2.6.1.42). Catalysed by branched-chain amino acid aminotransferase: KKR91_11540.
* Butanoyl-CoA <=> Crotonoyl-CoA. Butanoyl-CoA + FAD <=> FADH2 + Crotonoyl-CoA (R01175, EC 1.3.3.6, 1.3.8.7). Catalysed by acyl-CoA oxidase: KKR91_09120; acyl-CoA dehydrogenase: KKR91_15340.
* alpha-D-Glucose <=> beta-D-Glucose (R01602, EC 5.1.3.3). Catalysed by aldose 1-epimerase: KKR91_04670.
* beta-D-Glucose <=> beta-D-Glucose 6-phosphate. ATP + beta-D-Glucose <=> ADP + beta-D-Glucose 6-phosphate (R01600, EC 2.7.1.2). Catalysed by glucokinase: KKR91_03370, KKR91_06455.
* beta-D-Glucose <=> beta-D-Glucose 6-phosphate. Polyphosphate + beta-D-Glucose <=> Polyphosphate + beta-D-Glucose 6-phosphate (R02187, EC 2.7.1.63). Catalysed by polyphosphate glucokinase: KKR91_06640.
* Apo-[acyl-carrier protein] <=> Acyl-carrier protein. CoA + Apo-[acyl-carrier protein] <=> Adenosine 3',5'-bisphosphate + Acyl-carrier protein (R01625, EC 2.7.8.7). Catalysed by holo-[acyl-carrier protein] synthase: KKR91_13300.
* alpha-D-Glucose <=> alpha-D-Glucose 6-phosphate. ATP + alpha-D-Glucose <=> ADP + alpha-D-Glucose 6-phosphate (R01786, EC 2.7.1.2). Catalysed by glucokinase: KKR91_03370, KKR91_06455.
* alpha-D-Glucose <=> alpha-D-Glucose 6-phosphate. Polyphosphate + alpha-D-Glucose <=> Polyphosphate + alpha-D-Glucose 6-phosphate (R02189, EC 2.7.1.63). Catalysed by polyphosphate glucokinase: KKR91_06640.
* N-Acetylornithine <=> N-Acetyl-L-glutamate 5-semialdehyde. N-Acetylornithine + 2-Oxoglutarate <=> N-Acetyl-L-glutamate 5-semialdehyde + L-Glutamate (R02283, EC 2.6.1.11). Catalysed by acetylornithine/N-succinyldiaminopimelate aminotransferase: KKR91_06085.
* Prunasin <=> Mandelonitrile. Prunasin + H2O <=> Mandelonitrile + D-Glucose (R02558, EC 3.2.1.21). Catalysed by beta-glucosidase: KKR91_03490, KKR91_09640; beta-glucosidase: KKR91_09535.
* (R,R)-Butane-2,3-diol <=> (R)-Acetoin. (R,R)-Butane-2,3-diol + NAD+ <=> (R)-Acetoin + NADH + H+ (R02946, EC 1.1.1.4). Catalysed by (R,R)-butanediol dehydrogenase / meso-butanediol dehydrogenase / diacetyl reductase: KKR91_03905.
* Prunasin <=> Amygdalin. Prunasin + D-Glucose <=> Amygdalin + H2O (R02985, EC 3.2.1.21). Catalysed by beta-glucosidase: KKR91_03490, KKR91_09640; beta-glucosidase: KKR91_09535.
* (S)-3-Hydroxybutanoyl-CoA <=> Crotonoyl-CoA. (S)-3-Hydroxybutanoyl-CoA <=> Crotonoyl-CoA + H2O (R03026, EC 4.2.1.17). Catalysed by enoyl-CoA hydratase: KKR91_09735.
* (S)-2-Methylbutanoyl-CoA <=> 2-Methylbut-2-enoyl-CoA. (S)-2-Methylbutanoyl-CoA + Acceptor <=> 2-Methylbut-2-enoyl-CoA + Reduced acceptor (R03172, EC 1.3.8.5, 1.3.8.7). Catalysed by acyl-CoA dehydrogenase: KKR91_15340; short-chain 2-methylacyl-CoA dehydrogenase: KKR91_05590.
* Links (S)-2-Methylbutanoyl-CoA and CoA. (S)-2-Methylbutanoyl-CoA + Enzyme N6-(dihydrolipoyl)lysine <=> CoA + [Dihydrolipoyllysine-residue (2-methylpropanoyl)transferase] S-(2-methylbutanoyl)dihydrolipoyllysine (R03174, EC 2.3.1.168). Catalysed by 2-oxoisovalerate dehydrogenase E2 component (dihydrolipoyl transacylase): KKR91_05565, KKR91_14400, KKR91_16320.
* 5-Phosphoribosylamine <=> 5'-Phosphoribosylglycinamide. ATP + 5-Phosphoribosylamine + Glycine <=> ADP + Orthophosphate + 5'-Phosphoribosylglycinamide (R04144, EC 6.3.4.13). Catalysed by phosphoribosylamine---glycine ligase: purD (KKR91_14925).
* 5'-Phosphoribosylglycinamide <=> 5'-Phosphoribosyl-N-formylglycinamide. 10-Formyltetrahydrofolate + 5'-Phosphoribosylglycinamide <=> Tetrahydrofolate + 5'-Phosphoribosyl-N-formylglycinamide (R04325, EC 2.1.2.2). Catalysed by phosphoribosylglycinamide formyltransferase 1: KKR91_04340.
* 5'-Phosphoribosyl-N-formylglycinamide <=> 2-(Formamido)-N1-(5'-phosphoribosyl)acetamidine. ATP + 5'-Phosphoribosyl-N-formylglycinamide + L-Glutamine + H2O <=> ADP + Orthophosphate + 2-(Formamido)-N1-(5'-phosphoribosyl)acetamidine + L-Glutamate (R04463, EC 6.3.5.3). Catalysed by phosphoribosylformylglycinamidine synthase subunit PurS: purS (KKR91_00965); phosphoribosylformylglycinamidine synthase subunit PurQ / glutaminase: purQ; phosphoribosylformylglycinamidine synthase subunit PurL: purL (KKR91_00955).
* 2-(Formamido)-N1-(5'-phosphoribosyl)acetamidine <=> Aminoimidazole ribotide. ATP + 2-(Formamido)-N1-(5'-phosphoribosyl)acetamidine <=> ADP + Orthophosphate + Aminoimidazole ribotide (R04208, EC 6.3.3.1). Catalysed by phosphoribosylformylglycinamidine cyclo-ligase: purM (KKR91_14955).
* Aminoimidazole ribotide <=> 5-Carboxyamino-1-(5-phospho-D-ribosyl)imidazole. ATP + Aminoimidazole ribotide + HCO3- <=> ADP + Orthophosphate + 5-Carboxyamino-1-(5-phospho-D-ribosyl)imidazole (R07404, EC 6.3.4.18). Catalysed by 5-(carboxyamino)imidazole ribonucleotide synthase: KKR91_04805.
* 5-Carboxyamino-1-(5-phospho-D-ribosyl)imidazole <=> 1-(5-Phospho-D-ribosyl)-5-amino-4-imidazolecarboxylate (R07405, EC 5.4.99.18). Catalysed by 5-(carboxyamino)imidazole ribonucleotide mutase: purE (KKR91_04800).
* 1-(5-Phospho-D-ribosyl)-5-amino-4-imidazolecarboxylate <=> 1-(5'-Phosphoribosyl)-5-amino-4-(N-succinocarboxamide)-imidazole. ATP + 1-(5-Phospho-D-ribosyl)-5-amino-4-imidazolecarboxylate + L-Aspartate <=> ADP + Orthophosphate + 1-(5'-Phosphoribosyl)-5-amino-4-(N-succinocarboxamide)-imidazole (R04591, EC 6.3.2.6). Catalysed by phosphoribosylaminoimidazole-succinocarboxamide synthase: KKR91_14920.
* 1-(5'-Phosphoribosyl)-5-amino-4-(N-succinocarboxamide)-imidazole <=> 1-(5'-Phosphoribosyl)-5-amino-4-imidazolecarboxamide. 1-(5'-Phosphoribosyl)-5-amino-4-(N-succinocarboxamide)-imidazole <=> Fumarate + 1-(5'-Phosphoribosyl)-5-amino-4-imidazolecarboxamide (R04559, EC 4.3.2.2). Catalysed by adenylosuccinate lyase: purB (KKR91_16355).
* 1-(5'-Phosphoribosyl)-5-amino-4-imidazolecarboxamide <=> 1-(5'-Phosphoribosyl)-5-formamido-4-imidazolecarboxamide. 10-Formyltetrahydrofolate + 1-(5'-Phosphoribosyl)-5-amino-4-imidazolecarboxamide <=> Tetrahydrofolate + 1-(5'-Phosphoribosyl)-5-formamido-4-imidazolecarboxamide (R04560, EC 2.1.2.3). Catalysed by phosphoribosylaminoimidazolecarboxamide formyltransferase / IMP cyclohydrolase: purH.
* (2S,3S)-3-Hydroxy-2-methylbutanoyl-CoA <=> 2-Methylbut-2-enoyl-CoA. (2S,3S)-3-Hydroxy-2-methylbutanoyl-CoA <=> 2-Methylbut-2-enoyl-CoA + H2O (R04204, EC 4.2.1.17). Catalysed by enoyl-CoA hydratase: KKR91_09735.
* 2-Octaprenyl-6-methoxy-1,4-benzoquinone <=> 2-Octaprenyl-3-methyl-6-methoxy-1,4-benzoquinone. 2-Octaprenyl-6-methoxy-1,4-benzoquinone + S-Adenosyl-L-methionine <=> 2-Octaprenyl-3-methyl-6-methoxy-1,4-benzoquinone + S-Adenosyl-L-homocysteine (R04990). Catalysed by demethylmenaquinone methyltransferase / 2-methoxy-6-polyprenyl-1,4-benzoquinol methylase: KKR91_14235.
* meso-2,3-Butanediol <=> (S)-Acetoin. meso-2,3-Butanediol + NAD+ <=> (S)-Acetoin + NADH + H+ (R10504, EC 1.1.1.-). Catalysed by (R,R)-butanediol dehydrogenase / meso-butanediol dehydrogenase / diacetyl reductase: KKR91_03905.
* Very-long-chain acyl-CoA <=> Very-long-chain alpha-carboxyacyl-CoA. ATP + Very-long-chain acyl-CoA + HCO3- <=> ADP + Orthophosphate + Very-long-chain alpha-carboxyacyl-CoA (R13256, EC 6.4.1.-). Catalysed by acetyl-CoA/propionyl-CoA/long-chain acyl-CoA carboxylase, biotin carboxylase, biotin carboxyl carrier protein: KKR91_03450, KKR91_05145; propionyl-CoA/long-chain acyl-CoA carboxylase carboxyl transferase subunit: KKR91_05175.
* UDP-glucose <=> D-Glucose 1-phosphate. UTP + D-Glucose 1-phosphate <=> Diphosphate + UDP-glucose (R00289, EC 2.7.7.9). Catalysed by UTP--glucose-1-phosphate uridylyltransferase: galU (KKR91_13125).
* D-Fructose <=> D-Fructose 6-phosphate. ATP + D-Fructose <=> ADP + D-Fructose 6-phosphate (R00760, EC 2.7.1.4). Catalysed by fructokinase: KKR91_00305.
* Sucrose <=> D-Fructose. Sucrose + H2O <=> D-Fructose + D-Glucose (R00801, EC 3.2.1.20). Catalysed by alpha-glucosidase: KKR91_02500.
* UDP-glucose <=> alpha,alpha'-Trehalose 6-phosphate. UDP-glucose + alpha-D-Glucose 6-phosphate <=> UDP + alpha,alpha'-Trehalose 6-phosphate (R02737, EC 2.4.1.15). Catalysed by trehalose 6-phosphate synthase: otsA (KKR91_02520).
* alpha,alpha'-Trehalose 6-phosphate <=> alpha,alpha-Trehalose. alpha,alpha'-Trehalose 6-phosphate + H2O <=> alpha,alpha-Trehalose + Orthophosphate (R02778, EC 3.1.3.12). Catalysed by trehalose 6-phosphate phosphatase: otsB (KKR91_02515).
* (S)-3-Methyl-2-oxopentanoic acid + Enzyme N6-(lipoyl)lysine <=> [Dihydrolipoyllysine-residue (2-methylpropanoyl)transferase] S-(2-methylbutanoyl)dihydrolipoyllysine + CO2 (R04225, EC 1.2.4.4). Catalysed by 2-oxoisovalerate dehydrogenase E1 component subunit alpha: pdhA (KKR91_05555), pdhA (KKR91_14410), pdhA (KKR91_16330); 2-oxoisovalerate dehydrogenase E1 component subunit beta: KKR91_05560, KKR91_14405, KKR91_16325.
* Enzyme N6-(dihydrolipoyl)lysine + NAD+ <=> Enzyme N6-(lipoyl)lysine + NADH + H+ (R07618, EC 1.8.1.4). Catalysed by dihydrolipoyl dehydrogenase: lpdA.

Modules complete in this genome:
* Valine/isoleucine biosynthesis, pyruvate => valine / 2-oxobutanoate => isoleucine (M00019)
* Cysteine biosynthesis, serine => cysteine (M00021)
* Shikimate pathway, phosphoenolpyruvate + erythrose-4P => chorismate (M00022)
* C10-C20 isoprenoid biosynthesis, bacteria (M00364)
* C10-C20 isoprenoid biosynthesis, archaea (M00365)
* Histidine biosynthesis, PRPP => histidine (M00026)
* Threonine biosynthesis, aspartate => homoserine => threonine (M00018)
* C5 isoprenoid biosynthesis, non-mevalonate pathway (M00096)
* Leucine biosynthesis, 2-oxoisovalerate => 2-oxoisocaproate (M00432)
